One subsystem of Path2Models BMID000000140640, a genome-scale metabolic model of Isosphaera pallida (strain ATCC 43644 / DSM 9630 / IS1B): 2 reactions.
The model assigns no subsystems; reactions are grouped by the KEGG pathway of their KEGG reaction, so a group may be only a fragment of its pathway. Arrows are two-way because the pipeline did not curate directions.

- Geranyl diphosphate + H2O ⇌ diphosphate(3-) + (S)-linalool in the intracellular. geranyl-diphosphate diphosphate-lyase [(3S)-linalool-forming] (EC 4.2.3.-, 4.2.3.25), no gene assigned.
- Geranyl diphosphate + H2O ⇌ diphosphate(3-) + (R)-linalool in the intracellular. geranyl-diphosphate diphosphate-lyase [(3R)-linalool-forming] (EC 4.2.3.26), no gene assigned.

Subsystem: Monoterpenoid biosynthesis